One subsystem of Escherichia coli str. K-12 substr. MG1655 merged with RP_model_1_1 (brsynth/rptools), a genome-scale metabolic model of Escherichia coli K-12: 6 reactions and 5 genes.
The model file names no subsystems; reactions are grouped by the subsystem or pathway that their identifiers have in BiGG, VMH, KEGG or MetaCyc, so a group may be only a fragment of its pathway.

reaction | equation | compartment | EC | gene rule | PMID
REB98E4CB | chorismate + L-glutamine -> H(+) + anthranilate + pyruvate + L-glutamate | cytoplasm | 4.1.3.27 | TRPE_ECOLI and TRPGD_ECOLI | -
R10DA26CA | anthranilate + 5-phospho-alpha-D-ribose 1-diphosphate -> diphosphate + N-(5-phospho-beta-D-ribosyl)anthranilate | cytoplasm | 2.4.2.18 | TRPGD_ECOLI | -
R19DC042B | N-(5-phospho-beta-D-ribosyl)anthranilate -> 1-(2-carboxyphenylamino)-1-deoxy-D-ribulose 5-phosphate | cytoplasm | 5.3.1.24 | TRPC_ECOLI | -
R56C031C8 | H(+) + 1-(2-carboxyphenylamino)-1-deoxy-D-ribulose 5-phosphate -> CO2 + H2O + (1S,2R)-1-C-(indol-3-yl)glycerol 3-phosphate | cytoplasm | 4.1.1.48 | TRPC_ECOLI | -
R166F3A71 | (1S,2R)-1-C-(indol-3-yl)glycerol 3-phosphate -> indole + D-glyceraldehyde 3-phosphate | cytoplasm | 4.1.2.8, 4.2.1.20 | TRPA_ECOLI and TRPB_ECOLI | -
RA28EF8C0 | indole + L-serine -> H2O + L-tryptophan | cytoplasm | 4.2.1.122, 4.2.1.20 | TRPA_ECOLI and TRPB_ECOLI | -

Genes: TRPGD_ECOLI, TRPA_ECOLI, TRPB_ECOLI, TRPC_ECOLI, TRPE_ECOLI

Subsystem: metacyc:L-tryptophan biosynthesis